ADP-L-glycero-beta-D-manno-heptose biosynthesis in an organism or community that the file does not name
Subsystem of 382_genome (pavan-kumar-s/community_modelling), a genome-scale metabolic model of an organism or community that the file does not name. It holds 5 reactions and 5 genes.

1. D-glycero-beta-D-manno-heptose-7-phosphate aldose-ketose-isomerase, EC 5.3.1.28
   Sedoheptulose7-phosphate ⇌ D-Glycero-D-manno-heptose7-phosphate  (cytosol)
   Genes: NODE_1_3565990_3566565 or NODE_1_1841478_1842068

2. ATP:D-glycero-beta-D-manno-heptose 7-phosphate 1-phosphotransferase, EC 2.7.1.167
   ATP + D-Glycero-D-manno-heptose7-phosphate → H+ + ADP + D-Glycero-D-manno-heptose1-7-bisphosphate  (cytosol)
   Genes: NODE_1_1748774_1747359

3. D-glycero-beta-D-manno-heptose 1,7-bisphosphate 7-phosphohydrolase, EC 3.1.3.82
   H2O + D-Glycero-D-manno-heptose1-7-bisphosphate → Phosphate + D-Glycero-D-manno-heptose1-phosphate  (cytosol)
   Genes: NODE_1_3512234_3512779

4. ATP:D-glycero-beta-D-manno-heptose 1-phosphate adenylyltransferase, EC 2.7.7.70
   ATP + D-Glycero-D-manno-heptose1-phosphate ⇌ PPi + ADP-D-glycero-D-manno-heptose  (cytosol)
   Genes: NODE_1_1748774_1747359

5. ADP-D-glycero-D-manno-heptose 6-epimerase, EC 5.1.3.20
   ADP-D-glycero-D-manno-heptose ⇌ ADP-L-glycero-D-manno-heptose  (cytosol)
   Genes: NODE_1_2340337_2341260

Genes: NODE_1_2340337_2341260, NODE_1_1748774_1747359, NODE_1_3565990_3566565, NODE_1_1841478_1842068, NODE_1_3512234_3512779